1261064.4 (emmamglass/bacterialvaginosis_interactions): Taurine and hypotaurine metabolism
Organism: Gardnerella vaginalis JCP8066
3 reactions and 2 genes.
The model file names no subsystems; reactions are grouped by the subsystem or pathway that their identifiers have in BiGG, VMH, KEGG or MetaCyc, so a group may be only a fragment of its pathway.
Gene identifiers with a prefix, such as gvh:HMPREF9231_0976, appear to be sequence matches in KEGG and can belong to other species.

1. Acetate Kinase (Ec:2.7.2.1), EC 2.7.2.15
   Acetate + ATP <=> Acetylphosphate + ADP  (cytosol)
   Genes: gvh:HMPREF9231_0976

2. Acetyl-Coa:Phosphate Acetyltransferase, EC 2.3.1.8
   Phosphate + Acetyl-CoA <=> CoA + Acetylphosphate  (cytosol)
   Genes: gvh:HMPREF9231_0975

3. Cysteamine:oxygen oxidoreductase, EC 1.13.11.19
   Cysteamine + O2 <=> Hypotaurine + H+  (cytosol)

Genes: gvh:HMPREF9231_0976, gvh:HMPREF9231_0975